One subsystem of lane122s000604_bin.2.o (franciscozorrilla/soil_auxo), a genome-scale metabolic model of an organism or community that the file does not name: 8 reactions.
The model file names no subsystems; reactions are grouped by the subsystem or pathway that their identifiers have in BiGG, VMH, KEGG or MetaCyc, so a group may be only a fragment of its pathway.

reaction | equation | compartment | EC | gene rule | PMID
3-methylbutanoic acid transport via diffusion (extracellular to periplasm) | 3-Methylbutanoic acid [extracellular space] <=> 3-Methylbutanoic acid [periplasm] | several | - | - | -
Benzyl alcohol transport via diffusion (extraorganism to periplasm) | Benzyl alcohol [periplasm] <=> Benzyl alcohol [extracellular space] | several | - | - | -
Isobutyrate transport via diffusion (extracellular to periplasm) | Isobutyrate [extracellular space] <=> Isobutyrate [periplasm] | several | - | - | -
Maltohexaose transport via diffusion (extracellular to periplasm) irreversible | Maltohexaose [extracellular space] => Maltohexaose [periplasm] | several | - | - | -
Protoheme transport irreversible out via diffusion (periplasm to extracellular) | Protoheme [periplasm] => Protoheme [extracellular space] | several | - | - | -
Pentanoate transport via diffusion (extracellular to periplasm) | Pentanoate [extracellular space] <=> Pentanoate [periplasm] | several | - | - | -
Salmochelin S4 Fe III transport via ton system extracellular | H+ [periplasm] + Salmochelin-S4-Fe-III [extracellular space] => H+ [cytosol] + Salmochelin-S4-Fe-III [periplasm] | several | - | - | -
Toluene  outer membrane porin transport | Toluene [extracellular space] <=> Toluene [periplasm] | several | - | - | -

Subsystem: Transport, Outer Membrane